Metabolic pathways - Chelatococcus sp. CO-6 (part 7 of 9)
KEGG pathway chel01100
Organism: Chelatococcus sp. CO-6 (Prokaryotes > Bacteria > Alphaproteobacteria > Chelatococcus)
Projected from a reference pathway through KEGG orthologs, so not all of it need apply to this organism.

## Further reactions
* Glycine <=> L-Threonine. L-Threonine <=> Glycine + Acetaldehyde (R00751, EC 4.1.2.48). Catalysed by threonine aldolase: AL346_03350.
* Pyruvate <=> (S)-Lactate. (S)-Lactate + 2 Ferricytochrome c <=> Pyruvate + 2 Ferrocytochrome c + 2 H+ (R00196, EC 1.1.2.3). Catalysed by L-lactate dehydrogenase (cytochrome): AL346_22785.
* Acetate <=> Acetyl adenylate. ATP + Acetate <=> Diphosphate + Acetyl adenylate (R00316, EC 6.2.1.1). Catalysed by acetyl-CoA synthetase: AL346_08785, AL346_09010.
* Acetyl adenylate <=> Acetyl-CoA. Acetyl adenylate + CoA <=> AMP + Acetyl-CoA (R00236, EC 6.2.1.1). Catalysed by acetyl-CoA synthetase: AL346_08785, AL346_09010.
* Acetaldehyde <=> Acetate. Acetaldehyde + NAD+ + H2O <=> Acetate + NADH + H+ (R00710, EC 1.2.1.3). Catalysed by aldehyde dehydrogenase (NAD+): AL346_20305, AL346_21760, AL346_22440, AL346_22500, AL346_23085.
* Acetaldehyde <=> Acetate. Acetaldehyde + NADP+ + H2O <=> Acetate + NADPH + H+ (R00711, EC 1.2.1.-). Catalysed by aldehyde dehydrogenase: AL346_22580.
* Methylphosphonate <=> alpha-D-Ribose 1-methylphosphonate 5-triphosphate. ATP + Methylphosphonate <=> alpha-D-Ribose 1-methylphosphonate 5-triphosphate + Adenine (R10185, EC 2.7.8.37). Catalysed by alpha-D-ribose 1-methylphosphonate 5-triphosphate synthase subunit PhnL: AL346_20180; alpha-D-ribose 1-methylphosphonate 5-triphosphate synthase subunit PhnI: AL346_20195; alpha-D-ribose 1-methylphosphonate 5-triphosphate synthase subunit PhnH: AL346_20200; alpha-D-ribose 1-methylphosphonate 5-triphosphate synthase subunit PhnG: AL346_20205.
* alpha-D-Ribose 1-methylphosphonate 5-triphosphate <=> alpha-D-Ribose 1-methylphosphonate 5-phosphate. alpha-D-Ribose 1-methylphosphonate 5-triphosphate + H2O <=> alpha-D-Ribose 1-methylphosphonate 5-phosphate + Diphosphate (R10186, EC 3.6.1.63). Catalysed by alpha-D-ribose 1-methylphosphonate 5-triphosphate diphosphatase: AL346_20175.
* alpha-D-Ribose 1,2-cyclic phosphate 5-phosphate <=> D-Ribose 1,5-bisphosphate. alpha-D-Ribose 1,2-cyclic phosphate 5-phosphate + H2O <=> D-Ribose 1,5-bisphosphate (R10205, EC 3.1.4.55). Catalysed by phosphoribosyl 1,2-cyclic phosphate phosphodiesterase: AL346_18495.
* D-Ribose 1,5-bisphosphate <=> 5-Phospho-alpha-D-ribose 1-diphosphate. D-Ribose 1,5-bisphosphate + ATP <=> 5-Phospho-alpha-D-ribose 1-diphosphate + ADP (R06836, EC 2.7.4.23). Catalysed by ribose 1,5-bisphosphokinase: AL346_20170.
* Pyruvate <=> (R)-Lactate. (R)-Lactate + 2 Ferricytochrome c <=> Pyruvate + 2 Ferrocytochrome c + 2 H+ (R00197, EC 1.1.2.4). Catalysed by D-lactate dehydrogenase (cytochrome): AL346_01725.
* Acetyl phosphate <=> Acetate. Acetyl phosphate + H2O <=> Acetate + Orthophosphate (R00317, EC 3.6.1.7). Catalysed by acylphosphatase: AL346_00365.
* Pyruvate <=> Acetyl-CoA. Pyruvate + CoA + NAD+ <=> Acetyl-CoA + CO2 + NADH + H+ (R00209, EC 1.2.1.104). Catalysed by pyruvate dehydrogenase E1 component subunit alpha: AL346_17910; pyruvate dehydrogenase E1 component subunit beta: AL346_17915; pyruvate dehydrogenase E1 component: AL346_12015; dihydrolipoyl dehydrogenase: AL346_02130, AL346_08835, AL346_17925; pyruvate dehydrogenase E2 component (dihydrolipoyllysine-residue acetyltransferase): AL346_11400, AL346_17920, AL346_22565.
* Pyruvate <=> L-Cysteine. L-Cysteine + H2O <=> Hydrogen sulfide + Pyruvate + Ammonia (R00782, EC 4.4.1.13). Catalysed by cysteine-S-conjugate beta-lyase: AL346_05410, AL346_20410, AL346_23795.
* L-Cystine <=> Thiocysteine. L-Cystine + H2O <=> Pyruvate + Ammonia + Thiocysteine (R02408, EC 4.4.1.13). Catalysed by cysteine-S-conjugate beta-lyase: AL346_05410, AL346_20410, AL346_23795.
* L-Cysteate <=> 3-Sulfopyruvate. L-Cysteate + 2-Oxoglutarate <=> 3-Sulfopyruvate + L-Glutamate (R02433, EC 2.6.1.1). Catalysed by aspartate aminotransferase: AL346_02275.
* D-Alanine <=> D-Alanyl-D-alanine. ATP + 2 D-Alanine <=> ADP + Orthophosphate + D-Alanyl-D-alanine (R01150, EC 6.3.2.4). Catalysed by D-alanine-D-alanine ligase: AL346_01825, AL346_23680.
* Pyruvate <=> Mercaptopyruvate. Mercaptopyruvate + Thioredoxin <=> Hydrogen sulfide + Pyruvate + Thioredoxin disulfide (R03105, EC 2.8.1.2). Catalysed by thiosulfate/3-mercaptopyruvate sulfurtransferase: sseA (AL346_17195).
* Pyruvate <=> Acetate. Pyruvate + Ubiquinone + H2O <=> Acetate + Ubiquinol + CO2 (R03145, EC 1.2.5.1). Catalysed by pyruvate dehydrogenase (quinone): AL346_19580.
* 3-Sulfinylpyruvate <=> 3-Sulfino-L-alanine. 3-Sulfino-L-alanine + 2-Oxoglutarate <=> 3-Sulfinylpyruvate + L-Glutamate (R02619, EC 2.6.1.1). Catalysed by aspartate aminotransferase: AL346_02275.
* L-Cysteine + [Enzyme]-cysteine <=> [Enzyme]-S-sulfanylcysteine. [Enzyme]-cysteine + L-Cysteine <=> [Enzyme]-S-sulfanylcysteine + L-Alanine (R07460, EC 2.8.1.7). Catalysed by cysteine desulfurase: AL346_18660.
* Mercaptopyruvate <=> L-Cysteine. L-Cysteine + 2-Oxoglutarate <=> Mercaptopyruvate + Glutamate (R00896, EC 2.6.1.1). Catalysed by aspartate aminotransferase: AL346_02275.
* Phosphoenolpyruvate <=> Pyruvate. Nucleoside triphosphate + Pyruvate <=> NDP + Phosphoenolpyruvate (R02320, EC 2.7.1.40). Catalysed by pyruvate kinase: AL346_03295.
* Oxaloacetate <=> L-Aspartate. L-Aspartate + H2O + Oxygen <=> Oxaloacetate + Ammonia + Hydrogen peroxide (R00357, EC 1.4.3.16). Catalysed by L-aspartate oxidase: AL346_13295.
* Glyoxylate <=> Glycolate. Glycolate + NAD+ <=> Glyoxylate + NADH + H+ (R00717, EC 1.1.1.26). Catalysed by glyoxylate reductase: AL346_07020.
* 2-Oxoglutarate <=> Succinyl-CoA. 2-Oxoglutarate + CoA + NAD+ <=> Succinyl-CoA + CO2 + NADH + H+ (R08549, EC 1.2.1.105). Catalysed by 2-oxoglutarate dehydrogenase E1 component: sucA; dihydrolipoyl dehydrogenase: AL346_02130, AL346_08835, AL346_17925; 2-oxoglutarate dehydrogenase E2 component (dihydrolipoamide succinyltransferase): AL346_08840.
* D-Glutamate <=> D-Glutamine. D-Glutamine + H2O <=> D-Glutamate + Ammonia (R01579, EC 3.5.1.2). Catalysed by phosphoribosylformylglycinamidine synthase subunit PurQ / glutaminase: AL346_12145.
* (3S)-Citramalyl-CoA <=> (S)-2-Methylmalate. Succinyl-CoA + (S)-2-Methylmalate <=> Succinate + (3S)-Citramalyl-CoA (R03154, EC 2.8.3.22). Catalysed by itaconate CoA-transferase: AL346_22470.
* Succinate semialdehyde <=> 2,4-Dihydroxyhept-2-enedioate. Succinate semialdehyde + Pyruvate <=> 2,4-Dihydroxyhept-2-enedioate (R01647, EC 4.1.2.52). Catalysed by 4-hydroxy-2-oxoheptanedioate aldolase: AL346_12165.
* 4-Hydroxybutanoic acid <=> Succinate semialdehyde. 4-Hydroxybutanoic acid + NAD+ <=> Succinate semialdehyde + NADH + H+ (R01644, EC 1.1.1.61). Catalysed by 4-hydroxybutyrate dehydrogenase: AL346_06850, AL346_16010; 4-hydroxybutyrate dehydrogenase / sulfolactaldehyde 3-reductase: AL346_05120.
* 2-Methylpropanoyl-CoA <=> 2-Methylprop-2-enoyl-CoA. 2-Methylpropanoyl-CoA + Acceptor <=> 2-Methylprop-2-enoyl-CoA + Reduced acceptor (R02661, EC 1.3.8.7). Catalysed by acyl-CoA dehydrogenase: AL346_22460, AL346_23450.
* 2-Methylprop-2-enoyl-CoA <=> (S)-3-Hydroxyisobutyryl-CoA. 2-Methylprop-2-enoyl-CoA + H2O <=> (S)-3-Hydroxyisobutyryl-CoA (R04224, EC 4.2.1.17). Catalysed by enoyl-CoA hydratase: AL346_06750; 3-hydroxyacyl-CoA dehydrogenase / enoyl-CoA hydratase / 3-hydroxybutyryl-CoA epimerase: AL346_05740.
* (S)-3-Hydroxyisobutyrate <=> (S)-Methylmalonate semialdehyde. (S)-3-Hydroxyisobutyrate + NAD+ <=> (S)-Methylmalonate semialdehyde + NADH + H+ (R05066, EC 1.1.1.31). Catalysed by 3-hydroxyisobutyrate dehydrogenase: AL346_08020, AL346_22435.
* (S)-Methylmalonate semialdehyde <=> Propanoyl-CoA. (S)-Methylmalonate semialdehyde + CoA + NAD+ <=> Propanoyl-CoA + CO2 + NADH + H+ (R00935, EC 1.2.1.27). Catalysed by malonate-semialdehyde dehydrogenase (acetylating) / methylmalonate-semialdehyde dehydrogenase: AL346_08040, AL346_16310.
* (S)-Methylmalonate semialdehyde <=> Methylmalonate. (S)-Methylmalonate semialdehyde + NAD+ + H2O <=> Methylmalonate + NADH + H+ (R03869, EC 1.2.1.3). Catalysed by aldehyde dehydrogenase (NAD+): AL346_20305, AL346_21760, AL346_22440, AL346_22500, AL346_23085.
* (S)-Methylmalonate semialdehyde <=> L-3-Aminoisobutanoate. L-Alanine + (S)-Methylmalonate semialdehyde <=> Pyruvate + L-3-Aminoisobutanoate (R04187, EC 2.6.1.18). Catalysed by beta-alanine--pyruvate transaminase: AL346_12745, AL346_22600.
* 2-Methylpropanoyl-CoA <=> [Dihydrolipoyllysine-residue (2-methylpropanoyl)transferase] S-(2-methylpropanoyl)dihydrolipoyllysine. 2-Methylpropanoyl-CoA + Enzyme N6-(dihydrolipoyl)lysine <=> CoA + [Dihydrolipoyllysine-residue (2-methylpropanoyl)transferase] S-(2-methylpropanoyl)dihydrolipoyllysine (R02662, EC 2.3.1.168). Catalysed by 2-oxoisovalerate dehydrogenase E2 component (dihydrolipoyl transacylase): AL346_02125.
* D-Phenylalanine <=> Phenylpyruvate. D-Phenylalanine + H2O + Quinone <=> Phenylpyruvate + Ammonia + Hydroquinone (R01374, EC 1.4.5.1). Catalysed by D-amino-acid dehydrogenase: AL346_01960, AL346_22005.
* Phenylpyruvate <=> 2-Hydroxyphenylacetate. Phenylpyruvate + Oxygen <=> 2-Hydroxyphenylacetate + CO2 (R01372, EC 1.13.11.27). Catalysed by 4-hydroxyphenylpyruvate dioxygenase: AL346_03870.
* 2-Phenylacetamide <=> Phenylacetic acid. 2-Phenylacetamide + H2O <=> Phenylacetic acid + Ammonia (R02540, EC 3.5.1.4). Catalysed by amidase: AL346_13540, AL346_13635.
* Benzene-1,2,4-triol <=> 2-Maleylacetate. Benzene-1,2,4-triol + Oxygen <=> 2-Maleylacetate (R03891, EC 1.13.11.37). Catalysed by hydroxyquinol 1,2-dioxygenase: AL346_10240.
* Benzene-1,2,4-triol <=> 3-Hydroxy-cis,cis-muconate. Benzene-1,2,4-triol + Oxygen <=> 3-Hydroxy-cis,cis-muconate (R04061, EC 1.13.11.37). Catalysed by hydroxyquinol 1,2-dioxygenase: AL346_10240.
* 3-Fumarylpyruvate <=> Fumarate + Pyruvate. 3-Fumarylpyruvate + H2O <=> Fumarate + Pyruvate (R01085, EC 3.7.1.20). Catalysed by fumarylpyruvate hydrolase: AL346_02735.
* L-Phenylalanine <=> L-Tyrosine. Tetrahydrobiopterin + L-Phenylalanine + Oxygen <=> Dihydrobiopterin + L-Tyrosine + H2O (R01795, EC 1.14.16.1). Catalysed by phenylalanine-4-hydroxylase: AL346_16480.
* 4-Hydroxyphenylacetate <=> 3,4-Dihydroxyphenylacetate. 4-Hydroxyphenylacetate + Oxygen + NADH + H+ <=> 3,4-Dihydroxyphenylacetate + NAD+ + H2O (R02698, EC 1.14.14.9). Catalysed by 4-hydroxyphenylacetate 3-monooxygenase: AL346_04825.
* Itaconate <=> Itaconyl-CoA. ATP + Itaconate + CoA <=> ADP + Orthophosphate + Itaconyl-CoA (R02404, EC 6.2.1.5). Catalysed by succinyl-CoA synthetase alpha subunit: AL346_08850; succinyl-CoA synthetase beta subunit: sucC.
* Itaconate <=> Itaconyl-CoA. Succinyl-CoA + Itaconate <=> Succinate + Itaconyl-CoA (R02407, EC 2.8.3.-). Catalysed by itaconate CoA-transferase: AL346_22470.
* Glycerone phosphate <=> Methylglyoxal. Glycerone phosphate <=> Methylglyoxal + Orthophosphate (R01016, EC 4.2.3.3). Catalysed by methylglyoxal synthase: AL346_06535.
* 2-Deoxy-5-keto-D-gluconic acid 6-phosphate <=> 2-Deoxy-5-keto-D-gluconic acid. 2-Deoxy-5-keto-D-gluconic acid + ATP <=> 2-Deoxy-5-keto-D-gluconic acid 6-phosphate + ADP (R05661, EC 2.7.1.92). Catalysed by 5-dehydro-2-deoxygluconokinase: AL346_13715.
* D-Ribulose 5-phosphate <=> D-Ribulose. ATP + D-Ribulose <=> ADP + D-Ribulose 5-phosphate (R01526, EC 2.7.1.47). Catalysed by D-ribulokinase: AL346_04455, AL346_22880.
* GTP <=> GMP. GTP + H2O <=> GMP + Diphosphate (R00426, EC 3.6.1.9). Catalysed by nucleoside triphosphate diphosphatase: AL346_17990.
* GTP <=> Guanosine 3'-diphosphate 5'-triphosphate. ATP + GTP <=> AMP + Guanosine 3'-diphosphate 5'-triphosphate (R00429, EC 2.7.6.5). Catalysed by GTP diphosphokinase / guanosine-3',5'-bis(diphosphate) 3'-diphosphatase: AL346_14930.
* Guanosine 3'-diphosphate 5'-triphosphate <=> Guanosine 3',5'-bis(diphosphate). Guanosine 3'-diphosphate 5'-triphosphate + H2O <=> Guanosine 3',5'-bis(diphosphate) + Orthophosphate (R03409, EC 3.6.1.11, 3.6.1.40). Catalysed by exopolyphosphatase / guanosine-5'-triphosphate,3'-diphosphate pyrophosphatase: AL346_15145, AL346_19790.
* Guanosine 3',5'-bis(diphosphate) <=> GDP. Guanosine 3',5'-bis(diphosphate) + H2O <=> GDP + Diphosphate (R00336, EC 3.1.7.2). Catalysed by GTP diphosphokinase / guanosine-3',5'-bis(diphosphate) 3'-diphosphatase: AL346_14930.
* GDP <=> GTP. GTP + Pyruvate <=> GDP + Phosphoenolpyruvate (R00430, EC 2.7.1.40). Catalysed by pyruvate kinase: AL346_03295.
* GTP <=> 3',5'-Cyclic GMP. GTP <=> 3',5'-Cyclic GMP + Diphosphate (R00434, EC 4.6.1.1). Catalysed by adenylate cyclase: AL346_02170, AL346_04475, AL346_09230, AL346_16995, AL346_17000, AL346_17280, AL346_22280, AL346_23500.
* Guanine <=> GMP. GMP + Diphosphate <=> Guanine + 5-Phospho-alpha-D-ribose 1-diphosphate (R01229, EC 2.4.2.22, 2.4.2.8). Catalysed by hypoxanthine phosphoribosyltransferase: AL346_09720; xanthine phosphoribosyltransferase: AL346_00905.
* Xanthine <=> Xanthosine 5'-phosphate. Xanthosine 5'-phosphate + Diphosphate <=> Xanthine + 5-Phospho-alpha-D-ribose 1-diphosphate (R02142, EC 2.4.2.22, 2.4.2.8). Catalysed by hypoxanthine phosphoribosyltransferase: AL346_09720; xanthine phosphoribosyltransferase: AL346_00905.
* Xanthosine 5'-phosphate <=> Xanthosine. Xanthosine 5'-phosphate + H2O <=> Xanthosine + Orthophosphate (R02719, EC 3.1.3.5). Catalysed by 5'/3'-nucleotidase: AL346_11375, AL346_19655; 5'-nucleotidase / UDP-sugar diphosphatase: AL346_03415.
* Xanthosine <=> Xanthine. Xanthosine + Orthophosphate <=> Xanthine + alpha-D-Ribose 1-phosphate (R02297, EC 2.4.2.1). Catalysed by purine-nucleoside phosphorylase: AL346_06405.
* dGTP <=> dGMP. dGTP + H2O <=> dGMP + Diphosphate (R01855, EC 3.6.1.-). Catalysed by XTP/dITP diphosphohydrolase: AL346_06720.
* dGTP <=> Deoxyguanosine. dGTP + H2O <=> Deoxyguanosine + Triphosphate (R01856, EC 3.1.5.1). Catalysed by dGTPase: AL346_19710.
* Deoxyguanosine <=> dGMP. dGMP + H2O <=> Deoxyguanosine + Orthophosphate (R01968, EC 3.1.3.5, 3.1.3.89). Catalysed by 5'/3'-nucleotidase: AL346_11375, AL346_19655; 5'-nucleotidase: AL346_00275, AL346_13440; 5'-nucleotidase / UDP-sugar diphosphatase: AL346_03415.
* Deoxyguanosine <=> Guanine. Deoxyguanosine + Orthophosphate <=> Guanine + 2-Deoxy-D-ribose 1-phosphate (R01969, EC 2.4.2.1). Catalysed by purine-nucleoside phosphorylase: AL346_06405.
* Dihydrofolate <=> Folate. Dihydrofolate + NAD+ <=> Folate + NADH + H+ (R02235, EC 1.5.1.3). Catalysed by dihydrofolate reductase: AL346_01680.
* Folate <=> Tetrahydrofolate. Tetrahydrofolate + 2 NAD+ <=> Folate + 2 NADH + 2 H+ (R00937, EC 1.5.1.3). Catalysed by dihydrofolate reductase: AL346_01680.
* Tetrahydrofolate <=> 10-Formyltetrahydrofolate. 10-Formyltetrahydrofolate + H2O <=> Formate + Tetrahydrofolate (R00944, EC 3.5.1.10). Catalysed by formyltetrahydrofolate deformylase: purU (AL346_20295).
* Folinic acid <=> 5,10-Methenyltetrahydrofolate. ATP + Folinic acid + H+ <=> ADP + Orthophosphate + 5,10-Methenyltetrahydrofolate (R02301, EC 6.3.3.2). Catalysed by 5-formyltetrahydrofolate cyclo-ligase: AL346_03075.
* Tetrahydrofolate <=> 10-Formyltetrahydrofolate. L-Methionyl-tRNA + 10-Formyltetrahydrofolate <=> Tetrahydrofolate + N-Formylmethionyl-tRNA (R03940, EC 2.1.2.9). Catalysed by methionyl-tRNA formyltransferase: AL346_05950.
* Tetrahydrofolate <=> 5,10-Methenyltetrahydrofolate. 5'-Phosphoribosylglycinamide + 5,10-Methenyltetrahydrofolate + H2O <=> 5'-Phosphoribosyl-N-formylglycinamide + Tetrahydrofolate (R04326, EC 2.1.2.2). Catalysed by phosphoribosylglycinamide formyltransferase 1: AL346_19820.
* Folate <=> Tetrahydrofolate. Tetrahydrofolate + 2 NADP+ <=> Folate + 2 NADPH + 2 H+ (R00940, EC 1.5.1.3). Catalysed by dihydrofolate reductase: AL346_01680.
* Dihydrofolate <=> Folate. Dihydrofolate + NADP+ <=> Folate + NADPH + H+ (R02236, EC 1.5.1.3). Catalysed by dihydrofolate reductase: AL346_01680.
* L-Methionine <=> Methanethiol. O-Acetyl-L-homoserine + Methanethiol <=> L-Methionine + Acetate (R00651, EC 2.5.1.49). Catalysed by O-acetylhomoserine (thiol)-lyase: AL346_16755, AL346_16760.
* Thiosulfate <=> Sulfite. Thiosulfate + Cyanide ion <=> Sulfite + Thiocyanate (R01931, EC 2.8.1.1). Catalysed by thiosulfate/3-mercaptopyruvate sulfurtransferase: sseA.
* AMP <=> Adenine. AMP + H2O <=> Adenine + D-Ribose 5-phosphate (R00182, EC 3.2.2.4). Catalysed by AMP nucleosidase: AL346_01945.
* Adenosine <=> Adenine. Adenosine + Orthophosphate <=> Adenine + alpha-D-Ribose 1-phosphate (R01561, EC 2.4.2.1). Catalysed by purine-nucleoside phosphorylase: AL346_06405; purine-nucleoside/S-methyl-5'-thioadenosine phosphorylase / adenosine deaminase: AL346_02425.
* AMP <=> Adenine. AMP + Diphosphate <=> Adenine + 5-Phospho-alpha-D-ribose 1-diphosphate (R00190, EC 2.4.2.7). Catalysed by adenine phosphoribosyltransferase: AL346_02570.
* ATP <=> AMP. ATP + H2O <=> AMP + Diphosphate (R00087, EC 3.6.1.9). Catalysed by nucleoside triphosphate diphosphatase: AL346_17990.
* ATP <=> 3',5'-Cyclic AMP. ATP <=> 3',5'-Cyclic AMP + Diphosphate (R00089, EC 4.6.1.1). Catalysed by adenylate cyclase: AL346_02170, AL346_04475, AL346_09230, AL346_16995, AL346_17000, AL346_17280, AL346_22280, AL346_23500.
* 3',5'-Cyclic AMP <=> AMP. 3',5'-Cyclic AMP + H2O <=> AMP (R00191, EC 3.1.4.53). Catalysed by 3',5'-cyclic-AMP phosphodiesterase: AL346_10915.
* dATP <=> dADP. dATP + Pyruvate <=> dADP + Phosphoenolpyruvate (R01138, EC 2.7.1.40). Catalysed by pyruvate kinase: AL346_03295.
* dADP <=> dAMP. ATP + dAMP <=> ADP + dADP (R01547, EC 2.7.4.3). Catalysed by adenylate kinase: AL346_00460.
* dAMP <=> Deoxyadenosine. dAMP + H2O <=> Deoxyadenosine + Orthophosphate (R02088, EC 3.1.3.5, 3.1.3.89). Catalysed by 5'/3'-nucleotidase: AL346_11375, AL346_19655; 5'-nucleotidase: AL346_00275, AL346_13440; 5'-nucleotidase / UDP-sugar diphosphatase: AL346_03415.
* Deoxyadenosine <=> Adenine. Deoxyadenosine + Orthophosphate <=> Adenine + 2-Deoxy-D-ribose 1-phosphate (R02557, EC 2.4.2.1). Catalysed by purine-nucleoside phosphorylase: AL346_06405.
* Methanesulfonic acid <=> Sulfite. Methanesulfonic acid + Reduced FMN + Oxygen <=> FMN + Sulfite + H2O + Formaldehyde (R10206, EC 1.14.14.34, 1.14.14.5). Catalysed by FMN reductase: AL346_15815.
* L-Methionine <=> Methanethiol. L-Methionine + H2O <=> Methanethiol + Ammonia + 2-Oxobutanoate (R00654, EC 4.4.1.11). Catalysed by methionine-gamma-lyase: AL346_01240.
* Cob(I)yrinate a,c diamide <=> Adenosyl cobyrinate a,c diamide. Cob(I)yrinate a,c diamide + ATP <=> Adenosyl cobyrinate a,c diamide + Triphosphate (R05220, EC 2.5.1.17). Catalysed by cob(I)alamin adenosyltransferase: AL346_12085; cob(I)alamin adenosyltransferase: AL346_07135.
* 1-(5'-Phosphoribosyl)-5-amino-4-imidazolecarboxamide <=> 5-Amino-4-imidazolecarboxyamide. 1-(5'-Phosphoribosyl)-5-amino-4-imidazolecarboxamide + Diphosphate <=> 5-Amino-4-imidazolecarboxyamide + 5-Phospho-alpha-D-ribose 1-diphosphate (R04378, EC 2.4.2.7). Catalysed by adenine phosphoribosyltransferase: AL346_02570.
* Hypoxanthine <=> Adenine. Adenine + H2O <=> Hypoxanthine + Ammonia (R01244, EC 3.5.4.2). Catalysed by adenine deaminase: AL346_16940.
* Hypoxanthine <=> Deoxyinosine. Deoxyinosine + Orthophosphate <=> Hypoxanthine + 2-Deoxy-D-ribose 1-phosphate (R02748, EC 2.4.2.1). Catalysed by purine-nucleoside phosphorylase: AL346_06405.
* IMP <=> Hypoxanthine. IMP + Diphosphate <=> Hypoxanthine + 5-Phospho-alpha-D-ribose 1-diphosphate (R01132, EC 2.4.2.8). Catalysed by hypoxanthine phosphoribosyltransferase: AL346_09720.
* Dimethylallyl diphosphate <=> tRNA containing 6-isopentenyladenosine. Dimethylallyl diphosphate + tRNA adenine <=> Diphosphate + tRNA containing 6-isopentenyladenosine (R01122, EC 2.5.1.75). Catalysed by tRNA dimethylallyltransferase: AL346_01650.
* 3-Methyl-2-oxobutanoic acid <=> L-Valine. L-Valine + H2O + NAD+ <=> 3-Methyl-2-oxobutanoic acid + Ammonia + NADH + H+ (R01434, EC 1.4.1.9). Catalysed by leucine dehydrogenase: AL346_02715.
* 3-Methyl-2-oxobutanoic acid <=> [Dihydrolipoyllysine-residue (2-methylpropanoyl)transferase] S-(2-methylpropanoyl)dihydrolipoyllysine. 3-Methyl-2-oxobutanoic acid + Enzyme N6-(lipoyl)lysine <=> [Dihydrolipoyllysine-residue (2-methylpropanoyl)transferase] S-(2-methylpropanoyl)dihydrolipoyllysine + CO2 (R01701, EC 1.2.4.4). Catalysed by 2-oxoisovalerate dehydrogenase E1 component subunit alpha: AL346_02115; 2-oxoisovalerate dehydrogenase E1 component subunit beta: AL346_02120; 2-oxoisovalerate dehydrogenase E1 component: AL346_04700.
* 2-Oxobutanoate <=> 2-(alpha-Hydroxypropyl)thiamine diphosphate. 2-Oxobutanoate + Thiamin diphosphate <=> 2-(alpha-Hydroxypropyl)thiamine diphosphate + CO2 (R10996, EC 1.2.4.4). Catalysed by 2-oxoisovalerate dehydrogenase E1 component subunit alpha: AL346_02115; 2-oxoisovalerate dehydrogenase E1 component subunit beta: AL346_02120; 2-oxoisovalerate dehydrogenase E1 component: AL346_04700.
* 2-(alpha-Hydroxypropyl)thiamine diphosphate <=> Enzyme N6-(S-propyldihydrolipoyl)lysine. 2-(alpha-Hydroxypropyl)thiamine diphosphate + Enzyme N6-(lipoyl)lysine <=> Enzyme N6-(S-propyldihydrolipoyl)lysine + Thiamin diphosphate (R10997, EC 1.2.4.4). Catalysed by 2-oxoisovalerate dehydrogenase E1 component subunit alpha: AL346_02115; 2-oxoisovalerate dehydrogenase E1 component subunit beta: AL346_02120; 2-oxoisovalerate dehydrogenase E1 component: AL346_04700.
* (S)-3-Methyl-2-oxopentanoic acid <=> L-Isoleucine. L-Isoleucine + NAD+ + H2O <=> (S)-3-Methyl-2-oxopentanoic acid + Ammonia + NADH + H+ (R02196, EC 1.4.1.9). Catalysed by leucine dehydrogenase: AL346_02715.
* (S)-3-Methyl-2-oxopentanoic acid <=> [Dihydrolipoyllysine-residue (2-methylpropanoyl)transferase] S-(2-methylbutanoyl)dihydrolipoyllysine. (S)-3-Methyl-2-oxopentanoic acid + Enzyme N6-(lipoyl)lysine <=> [Dihydrolipoyllysine-residue (2-methylpropanoyl)transferase] S-(2-methylbutanoyl)dihydrolipoyllysine + CO2 (R04225, EC 1.2.4.4). Catalysed by 2-oxoisovalerate dehydrogenase E1 component subunit alpha: AL346_02115; 2-oxoisovalerate dehydrogenase E1 component subunit beta: AL346_02120; 2-oxoisovalerate dehydrogenase E1 component: AL346_04700.
* (S)-2-Methylbutanoyl-CoA <=> [Dihydrolipoyllysine-residue (2-methylpropanoyl)transferase] S-(2-methylbutanoyl)dihydrolipoyllysine. (S)-2-Methylbutanoyl-CoA + Enzyme N6-(dihydrolipoyl)lysine <=> CoA + [Dihydrolipoyllysine-residue (2-methylpropanoyl)transferase] S-(2-methylbutanoyl)dihydrolipoyllysine (R03174, EC 2.3.1.168). Catalysed by 2-oxoisovalerate dehydrogenase E2 component (dihydrolipoyl transacylase): AL346_02125.
* D-Fructose <=> D-Fructose 6-phosphate. ATP + D-Fructose <=> ADP + D-Fructose 6-phosphate (R00760, EC 2.7.1.4). Catalysed by fructokinase: AL346_18770.
* D-Fructose 1-phosphate <=> Glycerone phosphate. D-Fructose 1-phosphate <=> Glycerone phosphate + D-Glyceraldehyde (R02568, EC 4.1.2.13). Catalysed by fructose-bisphosphate aldolase, class II: AL346_03110, AL346_22220.
* D-Mannose <=> D-Mannose 6-phosphate. Protein N(pi)-phospho-L-histidine + D-Mannose <=> Protein histidine + D-Mannose 6-phosphate (R02630, EC 2.7.1.191). Catalysed by mannose PTS system EIIA component: AL346_07880.
* alpha-D-Glucose <=> beta-D-Glucose (R01602, EC 5.1.3.3). Catalysed by aldose 1-epimerase: AL346_14050.
* beta-D-Glucose <=> beta-D-Glucose 6-phosphate. ATP + beta-D-Glucose <=> ADP + beta-D-Glucose 6-phosphate (R01600, EC 2.7.1.2). Catalysed by glucokinase: AL346_03620.
* CTP <=> CMP. CTP + H2O <=> CMP + Diphosphate (R00515, EC 3.6.1.9, 3.6.1.-). Catalysed by nucleoside triphosphate diphosphatase: AL346_17990; nucleoside triphosphate pyrophosphatase: AL346_07650, AL346_14570.
* CMP <=> Cytidine. CMP + H2O <=> Cytidine + Orthophosphate (R00511, EC 3.1.3.5). Catalysed by 5'/3'-nucleotidase: AL346_11375, AL346_19655; 5'-nucleotidase / UDP-sugar diphosphatase: AL346_03415.
* Cytidine <=> Uridine. Cytidine + H2O <=> Uridine + Ammonia (R01878, EC 3.5.4.5). Catalysed by cytidine deaminase: AL346_06410.
* Uracil <=> Cytosine. Cytosine + H2O <=> Uracil + Ammonia (R00974, EC 3.5.4.1). Catalysed by cytosine/creatinine deaminase: AL346_03770.
* Uracil <=> Pseudouridine 5'-phosphate. Uracil + D-Ribose 5-phosphate <=> Pseudouridine 5'-phosphate + H2O (R01055, EC 4.2.1.70). Catalysed by pseudouridylate synthase: AL346_08820.
* CDP <=> CMP. ATP + CMP <=> ADP + CDP (R00512, EC 2.7.4.25). Catalysed by CMP/dCMP kinase: AL346_06520.
* dCTP <=> dUTP. dCTP + H2O <=> dUTP + Ammonia (R02325, EC 3.5.4.13). Catalysed by dCTP deaminase: AL346_09350.
* dUDP <=> dUMP. ATP + dUMP <=> ADP + dUDP (R02098, EC 2.7.4.9). Catalysed by dTMP kinase: AL346_18515.
* dUMP <=> dCMP. dCMP + H2O <=> dUMP + Ammonia (R01663, EC 3.5.4.12). Catalysed by dCMP deaminase: AL346_21475.
* L-Lysine <=> (3S)-3,6-Diaminohexanoate (R00461, EC 5.4.3.2). Catalysed by lysine 2,3-aminomutase: AL346_05700.
* L-Serine <=> 5,10-Methylenetetrahydromethanopterin. L-Serine + 5,6,7,8-Tetrahydromethanopterin <=> 5,10-Methylenetetrahydromethanopterin + Glycine + H2O (R09099, EC 2.1.2.1). Catalysed by glycine hydroxymethyltransferase: glyA.
* D-Glycerate <=> 2-Hydroxy-3-oxopropanoate. D-Glycerate + NAD+ <=> 2-Hydroxy-3-oxopropanoate + NADH + H+ (R01745, EC 1.1.1.60). Catalysed by 2-hydroxy-3-oxopropionate reductase: AL346_06285.
* D-Glycerate <=> 2-Hydroxy-3-oxopropanoate. D-Glycerate + NADP+ <=> 2-Hydroxy-3-oxopropanoate + NADPH + H+ (R01747, EC 1.1.1.60). Catalysed by 2-hydroxy-3-oxopropionate reductase: AL346_06285.
* N-Acetyl-D-glucosamine <=> N-Acetyl-alpha-D-glucosamine 1-phosphate. N-Acetyl-D-glucosamine + ATP <=> N-Acetyl-alpha-D-glucosamine 1-phosphate + ADP (R08968, EC 2.7.1.162, 2.7.1.-). Catalysed by N-acetylmuramate 1-kinase: AL346_07100.
* Chitobiose <=> N-Acetyl-D-glucosamine. Chitobiose + H2O <=> 2 N-Acetyl-D-glucosamine (R00022, EC 3.2.1.52). Catalysed by beta-N-acetylhexosaminidase: AL346_19695.
* Uroporphyrinogen I <=> Coproporphyrinogen I. Uroporphyrinogen I <=> Coproporphyrinogen I + 4 CO2 (R04972, EC 4.1.1.37). Catalysed by uroporphyrinogen decarboxylase: AL346_07640.
* Heme <=> Heme O. Heme + H2O + trans,trans-Farnesyl diphosphate <=> Heme O + Diphosphate (R07411, EC 2.5.1.141). Catalysed by heme o synthase: AL346_13085.
* Heme O <=> Heme A. Heme O + H2O + 2 Acceptor <=> Heme A + 2 Reduced acceptor (R07412, EC 1.17.99.9). Catalysed by heme a synthase: AL346_16745.
* Hydroxyproline <=> L-1-Pyrroline-3-hydroxy-5-carboxylate. Hydroxyproline + NAD+ <=> L-1-Pyrroline-3-hydroxy-5-carboxylate + NADH + H+ (R03291, EC 1.5.1.2). Catalysed by pyrroline-5-carboxylate reductase: AL346_02460.
* Hydroxyproline <=> L-1-Pyrroline-3-hydroxy-5-carboxylate. Hydroxyproline + NADP+ <=> L-1-Pyrroline-3-hydroxy-5-carboxylate + NADPH + H+ (R03293, EC 1.5.1.2). Catalysed by pyrroline-5-carboxylate reductase: AL346_02460.
* alpha-D-Ribose 1-phosphate <=> D-Ribose 5-phosphate (R01057, EC 5.4.2.2, 5.4.2.7). Catalysed by phosphoglucomutase: AL346_10570; phosphopentomutase: AL346_05990; phosphomannomutase / phosphoglucomutase: AL346_06080.
* UMP <=> UTP. UTP + H2O <=> UMP + Diphosphate (R00662, EC 3.6.1.9, 3.6.1.-). Catalysed by nucleoside triphosphate diphosphatase: AL346_17990; nucleoside triphosphate pyrophosphatase: AL346_07650, AL346_14570.
* UMP <=> Uridine. UMP + H2O <=> Uridine + Orthophosphate (R00963, EC 3.1.3.5). Catalysed by 5'/3'-nucleotidase: AL346_11375, AL346_19655; 5'-nucleotidase / UDP-sugar diphosphatase: AL346_03415.
* UMP <=> Uracil. UMP + Diphosphate <=> Uracil + 5-Phospho-alpha-D-ribose 1-diphosphate (R00966, EC 2.4.2.9). Catalysed by uracil phosphoribosyltransferase: AL346_05970.
* Thiamin diphosphate <=> Thiamin triphosphate. Thiamin diphosphate + ADP <=> Thiamin triphosphate + AMP (R11319, EC 2.7.4.3). Catalysed by adenylate kinase: AL346_00460.
* Inositol 1-phosphate <=> myo-Inositol. Inositol 1-phosphate + H2O <=> myo-Inositol + Orthophosphate (R01185, EC 3.1.3.25). Catalysed by myo-inositol-1(or 4)-monophosphatase: AL346_03125, AL346_11500, AL346_12875.
* myo-Inositol <=> 2,4,6/3,5-Pentahydroxycyclohexanone. myo-Inositol + NAD+ <=> 2,4,6/3,5-Pentahydroxycyclohexanone + NADH + H+ (R01183, EC 1.1.1.18). Catalysed by myo-inositol 2-dehydrogenase / D-chiro-inositol 1-dehydrogenase: AL346_11295, AL346_13695.
* 2,4,6/3,5-Pentahydroxycyclohexanone <=> 3D-3,5/4-Trihydroxycyclohexane-1,2-dione. 2,4,6/3,5-Pentahydroxycyclohexanone <=> 3D-3,5/4-Trihydroxycyclohexane-1,2-dione + H2O (R02782, EC 4.2.1.44). Catalysed by inosose dehydratase: AL346_13705.
* 3D-3,5/4-Trihydroxycyclohexane-1,2-dione <=> 5-Deoxy-D-glucuronate. 3D-3,5/4-Trihydroxycyclohexane-1,2-dione + H2O <=> 5-Deoxy-D-glucuronate (R08603, EC 3.7.1.22). Catalysed by 3D-(3,5/4)-trihydroxycyclohexane-1,2-dione acylhydrolase (decyclizing): AL346_13710.
* 5-Deoxy-D-glucuronate <=> 2-Deoxy-5-keto-D-gluconic acid (R08503, EC 5.3.1.30). Catalysed by 5-deoxy-glucuronate isomerase: AL346_13700.
* Menaquinone <=> Menaquinol. Menaquinone + H+ + NADH <=> Menaquinol + NAD+ (R02964, EC 1.6.5.2). Catalysed by NAD(P)H dehydrogenase (quinone): AL346_10145; NAD(P)H dehydrogenase (quinone): AL346_13335, AL346_21935; NAD(P)H dehydrogenase (quinone): AL346_10860.
* 4-Hydroxybenzoate <=> 3,4-Dihydroxybenzoate. 4-Hydroxybenzoate + Oxygen + NADPH + H+ <=> 3,4-Dihydroxybenzoate + NADP+ + H2O (R01298, EC 1.14.13.2). Catalysed by p-hydroxybenzoate 3-monooxygenase: AL346_23925.
